Transport in Veillonella parvula
Subsystem of 29466.62 (emmamglass/Bacterial_Pathogens_GENRE_Database), a genome-scale metabolic model of Veillonella parvula. It holds 38 reactions.
The model file names no subsystems; reactions are grouped by the subsystem or pathway that their identifiers have in BiGG, VMH, KEGG or MetaCyc, so a group may be only a fragment of its pathway.

1. magnesium (Mg+2) transport in/out via proton antiport (periplasm)
   2 H+ [extracellular] + Mg [extracellular] ⇌ 2 H+ [cytosol] + Mg [cytosol]

2. calcium / sodium antiporter (1:1)
   Ca2+ [extracellular] + Na+ [extracellular] ⇌ Ca2+ [cytosol] + Na+ [cytosol]

3. manganese transport in via proton symport, EC 2.A.55.-.-
   Mn2+ [extracellular] + H+ [extracellular] ⇌ Mn2+ [cytosol] + H+ [cytosol]

4. rxn11081
   Cytidine [cytosol] → Cystine [extracellular] + H+ [extracellular]

5. L-cystine:proton symport
   H+ [extracellular] + Cystine [extracellular] ⇌ Cystine [cytosol] + H+ [cytosol]

6. sulfate transport exchange via proton symport
   Sulfite [extracellular] + H+ [extracellular] ⇌ H+ [cytosol] + Sulfite [cytosol]

7. glycerophoglycerol transport via diffusion (extracellular to periplasm)
   Glycerophosphoglycerol [extracellular] ⇌ Glycerophosphoglycerol [cytosol]

8. Cotransport of L-histidine and H+
   2 H+ [extracellular] + 2 L-Histidine [extracellular] ⇌ 2 H+ [cytosol] + 2 L-Histidine [cytosol]

9. rxn11327
   Histidine [extracellular] + H+ [extracellular] ⇌ H+ [cytosol] + L-Histidine [cytosol]

10. Mitochondrial thiamine pyrophosphate carrier 1
   TPP [extracellular] ⇌ TPP [cytosol]

11. Transport of dethiobiotin, mitochondrial
   Dethiobiotin [extracellular] ⇌ Dethiobiotin [cytosol]

12. Co(III) Reductase: S. oneidensis
   2 Co3+ [extracellular] + mql7 [extracellular] ⇌ Menaquinone 7 [cytosol] + 2 H+ [cytosol] + 2 Co2+ [cytosol]

13. cobalt (Co+2) transport via diffusion (extracellular to periplasm)
   Co2+ [extracellular] ⇌ Co2+ [cytosol]

14. Sulfite Reductase (menaquinone)
   H+ [extracellular] + Sulfite [extracellular] + 3 mql7 [extracellular] ⇌ 3 H2O [cytosol] + H+ [cytosol] + H2S [cytosol] + 3 Menaquinone 7 [cytosol]

15. Light_rxn_2
   3 Phosphate [extracellular] + 3 ADP [cytosol] + 14 H+ [extracellular] ⇌ 3 H2O [cytosol] + 3 ATP [cytosol] + 11 H+ [cytosol]

16. ADP:ATP exchange
   Phosphate [extracellular] ⇌ ATP [cytosol] + ADP [cytosol] + Phosphate [cytosol]

17. Chloride/Proton Antiport
   2 Cl- [extracellular] + H+ [extracellular] ⇌ H+ [cytosol] + 2 Cl- [cytosol]

18. Nadh Transport, Glyoxysome
   H+ [extracellular] ⇌ NADH [cytosol] + H+ [cytosol]

19. -
   CoproporphyrinogenIII [extracellular] ⇌ CoproporphyrinogenIII [cytosol]

20. electrogenic potassium:proton antiport
   2 H+ [extracellular] + K+ [extracellular] ⇌ 2 H+ [cytosol] + K+ [cytosol]

21. Trans-Rxnbwi-115637.Ce.Maizeexp.Trp_Trp, EC 2.A.3.1.-
   L-Tryptophan [extracellular] + H+ [extracellular] ⇌ L-Tryptophan [cytosol] + H+ [cytosol]

22. Cotransport of L-glycine and H+
   2 Glycine [extracellular] + 2 H+ [extracellular] ⇌ 2 Glycine [cytosol] + 2 H+ [cytosol]

23. D-glucose transport via PEP:Pyr PTS (periplasm)
   D-Glucose [extracellular] + Phosphoenolpyruvate [cytosol] → Pyruvate [cytosol] + D-glucose-6-phosphate [cytosol]

24. Trans-Rxnbwi-115362.Ce.Maizeexp.Asn_Asn
   L-Asparagine [extracellular] ⇌ L-Asparagine [cytosol]

25. Cotransport of L-alanine and H+
   2 L-Alanine [extracellular] + 2 H+ [extracellular] ⇌ 2 L-Alanine [cytosol] + 2 H+ [cytosol]

26. Cotransport of L-leucine and H+
   2 H+ [extracellular] + 2 L-Leucine [extracellular] ⇌ 2 H+ [cytosol] + 2 L-Leucine [cytosol]

27. Trans-Rxnbwi-115637.Ce.Maizeexp.Thr_Thr
   H+ [extracellular] + L-Threonine [extracellular] ⇌ H+ [cytosol] + L-Threonine [cytosol]

28. L-lysine transport via diffusion (extracellular to periplasm)
   L-Lysine [extracellular] ⇌ L-Lysine [cytosol]

29. Cotransport of L-phenylalanine and H+
   2 L-Phenylalanine [extracellular] + 2 H+ [extracellular] ⇌ 2 L-Phenylalanine [cytosol] + 2 H+ [cytosol]

30. L-tyrosine transport via diffusion (extracellular to periplasm)
   L-Tyrosine [extracellular] ⇌ L-Tyrosine [cytosol]

31. -
   L-Glutamate [extracellular] + L-Proline [extracellular] ⇌ L-Glutamate [cytosol] + L-Proline [cytosol]

32. aspartate-glutamate peroxisomal shuttle
   L-Glutamate [extracellular] + L-Aspartate [extracellular] ⇌ L-Glutamate [cytosol] + L-Aspartate [cytosol]

33. sodium independent glutamine/arginine exchange
   L-Arginine [extracellular] + L-Glutamine [extracellular] ⇌ L-Arginine [cytosol] + L-Glutamine [cytosol]

34. Cotransport of L-methionine and H+
   2 L-Methionine [extracellular] + 2 H+ [extracellular] ⇌ 2 L-Methionine [cytosol] + 2 H+ [cytosol]

35. L-isoleucine transport via diffusion (extracellular to periplasm)
   L-Isoleucine [extracellular] ⇌ L-Isoleucine [cytosol]

36. Trans-Rxnbwi-115362.Ce.Maizeexp.Val_Val
   L-Valine [extracellular] ⇌ L-Valine [cytosol]

37. Cotransport of L-serine and H+
   2 L-Serine [extracellular] + 2 H+ [extracellular] ⇌ 2 L-Serine [cytosol] + 2 H+ [cytosol]

38. Cotransport of L-cysteine and H+
   2 H+ [extracellular] + 2 L-Cysteine [extracellular] ⇌ 2 H+ [cytosol] + 2 L-Cysteine [cytosol]